KBase model GCF_001652465.1: Phenylalanine metabolism
Organism: Microbacterium aurantiacum
3 reactions and 5 genes.
The model file names no subsystems; reactions are grouped by the subsystem or pathway that their identifiers have in BiGG, VMH, KEGG or MetaCyc, so a group may be only a fragment of its pathway.

reaction | equation | compartment | EC | gene rule | PMID
rxn00497_c0: L-phenylalanine carboxy-lyase (phenylethylamine-forming) | L-Phenylalanine + H+ → CO2 + Phenethylamine | cytosol | 4.1.1.28, 4.1.1.53 | A8L33_RS03110 | -
rxn04750_c0: (S)-3-hydroxyacyl-CoA:NAD+ oxidoreductase | NAD + 4 H+ + (3S)-3-Hydroxyadipyl-CoA ⇌ NADH + 3-Oxoadipyl-CoA | cytosol | 1.1.1.157, 1.1.1.35 | A8L33_RS02265 and A8L33_RS09835 | -
rxn00493_c0: L-Phenylalanine:2-oxoglutarate aminotransferase | 2-Oxoglutarate + L-Phenylalanine ⇌ L-Glutamate + Phenylpyruvate | cytosol | 2.6.1.1, 2.6.1.5, 2.6.1.57 | A8L33_RS03070 and A8L33_RS08585 | -